Transport of unknown mechanism in an organism or community that the file does not name
Subsystem of SRR9275517.asm1 (Gibbons-Lab/2021_microbiome_course_data), a genome-scale metabolic model of an organism or community that the file does not name. It holds 6 reactions and 1 gene.
The model file names no subsystems; reactions are grouped by the subsystem or pathway that their identifiers have in BiGG, VMH, KEGG or MetaCyc, so a group may be only a fragment of its pathway.

reaction | equation | compartment | EC | gene rule | PMID
Acetamide transport, extracellular | Acetamide [extracellular space] -> Acetamide [cytosol] | several | - | - | -
Release of biotin across the basolatral membrane | Biotin [cytosol] <-> Biotin [extracellular space] | several | - | k141_38_597 | -
DHPt | 4,5-dihydroxy-2,3-pentanedione [cytosol] -> 4,5-dihydroxy-2,3-pentanedione [extracellular space] | several | - | - | -
IBTOLt | Isobutanol [cytosol] -> Isobutanol [extracellular space] | several | - | - | -
Transport of (R)-Pantothenate | (R)-Pantothenate [extracellular space] <-> (R)-Pantothenate [cytosol] | several | - | - | -
Thiamine transprot (passive - red blood cell) | Thiamin [extracellular space] <-> Thiamin [cytosol] | several | - | - | -